Fatty acid elongation in Klebsiella oxytoca
Subsystem of 571.376 (emmamglass/ProbioticsAndWomensHealth), a genome-scale metabolic model of Klebsiella oxytoca. It holds 24 reactions and 11 genes.
The model file names no subsystems; reactions are grouped by the subsystem or pathway that their identifiers have in BiGG, VMH, KEGG or MetaCyc, so a group may be only a fragment of its pathway.
Identifiers like koc:AB185_15455 are KEGG genes, often of other species, which seem to stand in for this genome's matching genes.

1. 3-ketoacyl-CoA thiolase (rxn19982_c), EC 2.3.1.16
   3-Oxododecanoyl-CoA + CoA <=> Decanoyl-CoA + Acetyl-CoA  (cytosol)
   Genes: koc:AB185_15455 or koc:AB185_20100 or kox:KOX_07830

2. Acetyl-Coa C-Acyltransferase, Putative / 3-Ketoacyl-Coa Thiolase, Putative (rxn19980_c), EC 2.3.1.16, 2.3.1.9
   Butyryl-CoA + Acetyl-CoA <=> 3-Oxohexanoyl-CoA + CoA  (cytosol)
   Genes: koc:AB185_15455 or koc:AB185_20100 or kox:KOX_01800 or kox:KOX_07830 or koe:A225_4874

3. 3-Hydroxyacyl-Coa Dehydrogenase (C6:0) (rxn34734_c), EC 1.1.1.211, 1.1.1.35
   NADH + H+ + 3-Oxohexanoyl-CoA <=> NAD + (S)-Hydroxyhexanoyl-CoA  (cytosol)
   Genes: kpr:KPR_0289 or kll:BJF97_01155 or kok:KONIH1_20865

4. Enoyl-Coa Hydratase (C6:0) (rxn34728_c), EC 4.2.1.-, 4.2.1.17, 4.2.1.74
   (S)-Hydroxyhexanoyl-CoA <=> (2E)-Hexenoyl-CoA + H2O  (cytosol)
   Genes: kpr:KPR_0289 or kox:KOX_19445 or kll:BJF97_01155 or kok:KONIH1_20865 or dex:HWD60_13890

5. Trans-Hex-2-Enoyl-Coa Reductase (rxn32210_c), EC 1.3.1.38, 1.3.1.8
   NADPH + H+ + (2E)-Hexenoyl-CoA <=> NADP + Hexanoyl-CoA  (cytosol)
   Genes: laq:GLA29479_948

6. Acetyl-Coa C-Acyltransferase, Putative / 3-Ketoacyl-Coa Thiolase, Putative (rxn19989_c), EC 2.3.1.16
   Hexanoyl-CoA + Acetyl-CoA <=> 3-Oxooctanoyl-CoA + CoA  (cytosol)
   Genes: koc:AB185_15455 or koc:AB185_20100 or kox:KOX_07830

7. 3-Hydroxyacyl-Coa Dehydrogenase (C8:0) (rxn34735_c), EC 1.1.1.211, 1.1.1.35
   NADH + H+ + 3-Oxooctanoyl-CoA <=> (S)-Hydroxyoctanoyl-CoA + NAD  (cytosol)
   Genes: kpr:KPR_0289 or kll:BJF97_01155 or kok:KONIH1_20865

8. Enoyl-Coa Hydratase (C8:0) (rxn34729_c), EC 4.2.1.17, 4.2.1.74
   (S)-Hydroxyoctanoyl-CoA <=> (2E)-Octenoyl-CoA + H2O  (cytosol)
   Genes: kpr:KPR_0289 or kox:KOX_19445 or kll:BJF97_01155 or kok:KONIH1_20865 or dex:HWD60_13890

9. Trans-Oct-2-Enoyl-Coa Reductase (rxn33327_c), EC 1.3.1.38, 1.3.1.8
   NADPH + H+ + (2E)-Octenoyl-CoA <=> NADP + Octanoyl-CoA  (cytosol)
   Genes: laq:GLA29479_948

10. 3-ketoacyl-CoA thiolase (rxn19988_c), EC 2.3.1.16
   3-Oxodecanoyl-CoA + CoA <=> Octanoyl-CoA + Acetyl-CoA  (cytosol)
   Genes: koc:AB185_15455 or koc:AB185_20100 or kox:KOX_07830

11. 3-ketoacyl-CoA thiolase (rxn19979_c), EC 2.3.1.155, 2.3.1.16
   3-Oxopalmitoyl-CoA + CoA <=> Myristoyl-CoA + Acetyl-CoA  (cytosol)
   Genes: koc:AB185_15455 or koc:AB185_20100 or kox:KOX_07830

12. 3-ketoacyl-CoA thiolase (rxn19986_c), EC 2.3.1.16
   3-Oxotetradecanoyl-CoA + CoA <=> Lauroyl-CoA + Acetyl-CoA  (cytosol)
   Genes: koc:AB185_15455 or koc:AB185_20100 or kox:KOX_07830

13. NADPH-dependent trans-2-enoyl-CoA reductase (rxn38811_c), EC 1.3.1.38, 1.3.1.8
   NADP + Lauroyl-CoA <=> NADPH + H+ + (2E)-Dodecenoyl-CoA  (cytosol)
   Genes: laq:GLA29479_948

14. Enoyl-Coa Hydratase (C12:0) (rxn34731_c), EC 4.2.1.17, 4.2.1.74
   (S)-3-Hydroxydodecanoyl-CoA <=> (2E)-Dodecenoyl-CoA + H2O  (cytosol)
   Genes: kpr:KPR_0289 or kox:KOX_19445 or kll:BJF97_01155 or kok:KONIH1_20865 or dex:HWD60_13890

15. Trans-Tetradec-2-Enoyl-Coa Reductase (rxn32850_c), EC 1.3.1.38, 1.3.1.8
   NADPH + H+ + (2E)-Tetradecenoyl-CoA <=> NADP + Myristoyl-CoA  (cytosol)
   Genes: laq:GLA29479_948

16. Trans-Dec-2-Enoyl-Coa Reductase (rxn32093_c), EC 1.3.1.38, 1.3.1.8
   NADPH + H+ + (2E)-Decenoyl-CoA <=> NADP + Decanoyl-CoA  (cytosol)
   Genes: laq:GLA29479_948

17. Enoyl-Coa Hydratase (C10:0) (rxn34730_c), EC 4.2.1.17, 4.2.1.74
   (S)-Hydroxydecanoyl-CoA <=> (2E)-Decenoyl-CoA + H2O  (cytosol)
   Genes: kpr:KPR_0289 or kox:KOX_19445 or kll:BJF97_01155 or kok:KONIH1_20865 or dex:HWD60_13890

18. 3-Hydroxyacyl-Coa Dehydrogenase (C12:0) (rxn34737_c), EC 1.1.1.211, 1.1.1.35
   NADH + H+ + 3-Oxododecanoyl-CoA <=> (S)-3-Hydroxydodecanoyl-CoA + NAD  (cytosol)
   Genes: kpr:KPR_0289 or kll:BJF97_01155 or kok:KONIH1_20865

19. 3-Hydroxyacyl-Coa Dehydrogenase (C14:0) (rxn34738_c), EC 1.1.1.211, 1.1.1.35
   NADH + H+ + 3-Oxotetradecanoyl-CoA <=> (S)-3-Hydroxytetradecanoyl-CoA + NAD  (cytosol)
   Genes: kpr:KPR_0289 or kll:BJF97_01155 or kok:KONIH1_20865

20. Enoyl-Coa Hydratase (C14:0) (rxn34732_c), EC 4.2.1.17, 4.2.1.74
   (S)-3-Hydroxytetradecanoyl-CoA <=> (2E)-Tetradecenoyl-CoA + H2O  (cytosol)
   Genes: kpr:KPR_0289 or kox:KOX_19445 or kll:BJF97_01155 or kok:KONIH1_20865 or dex:HWD60_13890

21. 3-Hydroxyacyl-Coa Dehydrogenase (C16:0) (rxn34739_c), EC 1.1.1.211, 1.1.1.35
   NADH + H+ + 3-Oxopalmitoyl-CoA <=> (S)-3-Hydroxyhexadecanoyl-CoA + NAD  (cytosol)
   Genes: kpr:KPR_0289 or kll:BJF97_01155 or kok:KONIH1_20865

22. Enoyl-Coa Hydratase (C16:0) (rxn34733_c), EC 4.2.1.17, 4.2.1.74
   (S)-3-Hydroxyhexadecanoyl-CoA <=> (2E)-Hexadecenoyl-CoA + H2O  (cytosol)
   Genes: kpr:KPR_0289 or kox:KOX_19445 or kll:BJF97_01155 or kok:KONIH1_20865 or dex:HWD60_13890

23. Hexadecanoyl-Coa:Nadp+ Trans-2-Oxidoreductase; (rxn33082_c), EC 1.3.1.38, 1.3.1.8
   NADPH + H+ + (2E)-Hexadecenoyl-CoA <=> NADP + Palmitoyl-CoA  (cytosol)
   Genes: laq:GLA29479_948

24. (3S)-3-Hydroxyacyl-CoA hydro-lyase (rxn06216_c), EC 4.2.1.-, 4.2.1.134, 4.2.1.17
   (S)-3-Hydroxyacyl-CoA <=> trans-2-Enoyl-CoA + H2O  (cytosol)
   Genes: dex:HWD60_13890

Genes: koc:AB185_15455, koc:AB185_20100, kox:KOX_07830, kox:KOX_01800, koe:A225_4874, kpr:KPR_0289, kll:BJF97_01155, kok:KONIH1_20865, kox:KOX_19445, dex:HWD60_13890, laq:GLA29479_948